Exchange and demand reactions in Lactobacillus acetotolerans
Subsystem of Lactobacillus acetotolerans strain BM-LA14527 (Tjmoutinho/Lactobacillus), a genome-scale metabolic model of Lactobacillus acetotolerans. It holds 97 reactions.

Boundary reactions, extracellular, both ways: L-methionine R-oxide; Pb; Glycine; H+; L-alanylglycine; ala-L-Thr-L; ala-L-glu-L; Salicin; Cd2+; GLUM; D-Fructose; Glycerol-3-phosphate; H2O; Cu2+; D-Mannitol; Cys-Gly; Maltose; Gly-Met; Phosphate; L-Methionine; Choline sulfate; Zn2+; Choline; ala-L-asp-L; Sucrose; Dulcose; Gly-Phe; D-Serine; L-Glutamate; GABA; L-Serine; D-Methionine; N-Acetyl-D-glucosamine; Butyro-betaine; Gly-Cys; Ursin; XAN; Gly-Gln; Riboflavin; Sorbitol; D-Alanine; Mg; L-Malate; Na+; D-Mannose; BET; Gly-Tyr; fe3; Mn2+; Co2+; ARSENOBETAINE; L-Methionine S-oxide; 2-Oxoglutarate; Hg2+; Ala-Leu; gly-asp-L; D-Glucose; TRHL; HYXN; crotonobetaine; gly-pro-L; Gly-Leu; O2; gly-glu-L; Ala-Gln; Uracil; L-Glutamine; met-L-ala-L; gly-asn-L; K+; Ala-His; Thiamin; CELB; CO2; L-Isoleucine; Cl-; Menaquinone 7; Folate; Guanosine; NADP; dGTP; Putrescine; ocdca; Heme; Dephospho-CoA; Sulfate; Ca2+; meso-2,6-Diaminopimelate; L-Valine; CoA; L-Lysine; Deoxyadenosine; L-Tryptophan; Thymidine; Spermidine; L-Arginine.
Boundary reactions, cytosol, both ways: Biomass.